Inositol phosphate metabolism in Enterococcus faecalis YI6 1
Subsystem of AGORA2 Enterococcus faecalis YI6 1, a genome-scale metabolic model of Enterococcus faecalis YI6 1, version 2.01. It holds 3 reactions and 1 gene.

1. Myo-Inositol 1-Phosphatase (MI1PP), EC 3.1.3.25
   Water + 1D-myo-inositol 1-phosphate(2-) → myo-inositol + hydrogenphosphate  (cytosol)
   Genes: UMS_RS14225

2. Myo-Inositol 3-Phosphatase (MI3PP), EC 3.1.3.25
   Water + 1D-myo-inositol 3-phosphate(2-) → myo-inositol + hydrogenphosphate  (cytosol)
   Genes: UMS_RS14225

3. Myo-Inositol 4-Phosphatase (MI4PP), EC 3.1.3.25
   Water + 1D-myo-inositol 4-phosphate(2-) → myo-inositol + hydrogenphosphate  (cytosol)
   Genes: UMS_RS14225